One subsystem of MGYG000314960.gff (ParkinsonLab/ChickenGIT_modeling), a genome-scale metabolic model of an organism or community that the file does not name: 3 reactions and 1 gene.

1. 3-oxoadipate:NAD+ oxidoreductase, EC 1.3.1.32
   H+ + NADH + Maleylacetate -> NAD + 3-Oxoadipate  (cytosol)
   Genes: MGYG000314960_4_14724_16154

2. 3-oxoadipate:NADP+ oxidoreductase, EC 1.3.1.32
   H+ + NADPH + Maleylacetate -> NADP + 3-Oxoadipate  (cytosol)
   Genes: MGYG000314960_4_14724_16154

3. maleylacetate reductase, EC 1.3.1.32
   H+ + NADH + 5-Methylmaleylacetate -> NAD + 2-Methyl-3-oxoadipate  (cytosol)
   Genes: MGYG000314960_4_14724_16154

Subsystem: 2,4,5-trichlorophenoxyacetate degradation